Carbon fixation in photosynthetic organisms in Thermotoga lettingae (strain ATCC BAA-301 / DSM 14385 / TMO)
Subsystem of Path2Models BMID000000141493, a genome-scale metabolic model of Thermotoga lettingae (strain ATCC BAA-301 / DSM 14385 / TMO). It holds 22 reactions and 40 genes.
The model assigns no subsystems; reactions are grouped by the KEGG pathway of their KEGG reaction, so a group may be only a fragment of its pathway. Arrows are two-way because the pipeline did not curate directions.

reaction | equation | compartment | EC | gene rule | PMID
D-fructose-1,6-bisphosphate D-glyceraldehyde-3-phosphate-lyase (glycerone-phosphate-forming) | D-fructofuranose 1,6-bisphosphate(4-) ⇌ D-glyceraldehyde 3-phosphate + glycerone phosphate | intracellular | 4.1.2.13 | Tlet_1711 or Tlet_1809 or Tlet_1891 or MetaCyc_GI64_1752_MONOMER or MetaCyc_GI64_1852_MONOMER or MetaCyc_GI64_1938_MONOMER | -
D-glyceraldehyde-3-phosphate:NAD+ oxidoreductase (phosphorylating) | H(+) + NADH(2-) + 3-phosphonato-D-glyceroyl phosphate(4-) ⇌ D-glyceraldehyde 3-phosphate + NAD(+) + phosphate | intracellular | 1.2.1.12, 1.2.1.13, 1.2.1.59 | Tlet_0998 or MetaCyc_GI64_1024_MONOMER | -
D-glyceraldehyde-3-phosphate aldose-ketose-isomerase | glycerone phosphate ⇌ D-glyceraldehyde 3-phosphate | intracellular | 5.3.1.1 | Tlet_0996 or MetaCyc_GI64_1022_MONOMER | -
Sedoheptulose-7-phosphate:D-glyceraldehyde-3-phosphate glycolaldehyde transferase | sedoheptulose 7-phosphate(2-) + D-glyceraldehyde 3-phosphate ⇌ D-xylulose 5-phosphate(2-) + D-ribose 5-phosphate | intracellular | 2.2.1.1 | Tlet_0060 or Tlet_1329 or Tlet_1330 or Tlet_1682 or Tlet_1683 or MetaCyc_GI64_61_MONOMER | -
D-ribose-5-phosphate aldose-ketose-isomerase | D-ribulose 5-phosphate(2-) ⇌ D-ribose 5-phosphate | intracellular | 5.3.1.20, 5.3.1.6 | Tlet_0343 or MetaCyc_GI64_347_MONOMER | -
D-Ribulose-5-phosphate 3-epimerase | D-xylulose 5-phosphate(2-) ⇌ D-ribulose 5-phosphate(2-) | intracellular | 5.1.3.1 | Tlet_1855 or MetaCyc_GI64_1900_MONOMER | -
ATP:D-ribulose-5-phosphate 1-phosphotransferase | H(+) + D-ribulose 1,5-bisphosphate(4-) + ADP ⇌ D-ribulose 5-phosphate(2-) + ATP | intracellular | 2.7.1.19 | MetaCyc_GI64_524_MONOMER | -
D-Fructose 6-phosphate:D-glyceraldehyde-3-phosphate glycolaldehyde transferase | D-xylulose 5-phosphate(2-) + D-erythrose 4-phosphate(2-) ⇌ D-glyceraldehyde 3-phosphate + beta-D-fructofuranose 6-phosphate(2-) | intracellular | 2.2.1.1 | Tlet_0060 or Tlet_1329 or Tlet_1330 or Tlet_1682 or Tlet_1683 or MetaCyc_GI64_61_MONOMER | -
D-Xylulose 5-phosphate D-glyceraldehyde-3-phosphate-lyase (adding phosphate; acetyl-phosphate-forming) | H2O + acetyl phosphate(2-) + D-glyceraldehyde 3-phosphate ⇌ D-xylulose 5-phosphate(2-) + phosphate | intracellular | 4.1.2.22, 4.1.2.9 | Tlet_1584 or MetaCyc_GI64_1624_MONOMER | -
D-glyceraldehyde-3-phosphate:NADP+ oxidoreductase (phosphorylating) | H(+) + 3-phosphonato-D-glyceroyl phosphate(4-) + NADPH ⇌ NADP(+) + D-glyceraldehyde 3-phosphate + phosphate | intracellular | 1.2.1.13, 1.2.1.59 | Tlet_0998 or MetaCyc_GI64_1024_MONOMER | -
(S)-Malate:NADP+ oxidoreductase(oxaloacetate-decarboxylating) | CO(2) + pyruvate + NADPH ⇌ NADP(+) + (S)-malate | intracellular | 1.1.1.38, 1.1.1.39, 1.1.1.40, 4.1.1.3 | MetaCyc_GI64_857_MONOMER | -
(S)-malate:NAD+ oxidoreductase (decarboxylating) | NAD(+) + (S)-malate ⇌ NADH(2-) + CO(2) + pyruvate | intracellular | 1.1.1.38, 1.1.1.39, 1.1.1.40, 4.1.1.3 | Tlet_0836 or MetaCyc_GI64_857_MONOMER | -
3-phospho-D-glycerate carboxy-lyase (dimerizing; D-ribulose-1,5-bisphosphate-forming) | 2 H(+) + 2 3-phospho-D-glycerate ⇌ D-ribulose 1,5-bisphosphate(4-) + CO(2) + H2O | intracellular | 4.1.1.39 | Tlet_1684 or MetaCyc_GI64_1725_MONOMER | -
ATP:oxaloacetate carboxy-lyase (transphosphorylating;phosphoenolpyruvate-forming) | CO(2) + ADP + phosphoenolpyruvate ⇌ ATP + oxaloacetate | intracellular | 4.1.1.49 | - | -
L-Aspartate:2-oxoglutarate aminotransferase | oxaloacetate + L-glutamate ⇌ 2-oxoglutarate + L-aspartate(1-) | intracellular | 2.6.1.1 | Tlet_0297 or Tlet_0495 or MetaCyc_GI64_503_MONOMER | -
L-Alanine:2-oxoglutarate aminotransferase | pyruvate + L-glutamate ⇌ 2-oxoglutarate + L-alanine zwitterion | intracellular | 2.6.1.2 | Tlet_0297 or Tlet_0495 | -
(S)-malate:NAD+ oxidoreductase | H(+) + NADH(2-) + oxaloacetate ⇌ NAD(+) + (S)-malate | intracellular | 1.1.1.299, 1.1.1.37, 1.1.1.38 | MetaCyc_GI64_471_MONOMER | -
ATP:pyruvate,phosphate phosphotransferase | pyruvate + ATP + phosphate ⇌ H(+) + diphosphate(3-) + AMP + phosphoenolpyruvate | intracellular | 2.7.9.1 | Tlet_1413 or MetaCyc_GI64_1445_MONOMER | -
D-Fructose-1,6-bisphosphate 1-phosphohydrolase | H2O + D-fructofuranose 1,6-bisphosphate(4-) ⇌ beta-D-fructofuranose 6-phosphate(2-) + phosphate | intracellular | 3.1.3.11 | Tlet_0762 or Tlet_1946 or Tlet_1950 or Tlet_1961 or MetaCyc_GI64_778_MONOMER | -
Sedoheptulose 1,7-bisphosphate D-glyceraldehyde-3-phosphate-lyase | D-erythrose 4-phosphate(2-) + glycerone phosphate ⇌ sedoheptulose 1,7-bisphosphate(4-) | intracellular | 4.1.2.-, 4.1.2.13 | Tlet_1711 or Tlet_1809 or Tlet_1891 | -
Sedoheptulose 1,7-bisphosphate 1-phosphohydrolase | sedoheptulose 7-phosphate(2-) + phosphate ⇌ sedoheptulose 1,7-bisphosphate(4-) + H2O | intracellular | 3.1.3.11, 3.1.3.37 | MetaCyc_GI64_778_MONOMER | -
ATP:3-phospho-D-glycerate 1-phosphotransferase | 3-phosphonato-D-glyceroyl phosphate(4-) + ADP ⇌ 3-phospho-D-glycerate + ATP | intracellular | 2.7.2.3 | Tlet_0997 or MetaCyc_GI64_1023_MONOMER | -